Thiamine metabolism in Gardnerella vaginalis
Subsystem of 2702.435 (emmamglass/bacterialvaginosis_interactions), a genome-scale metabolic model of Gardnerella vaginalis. It holds 8 reactions and 7 genes.
The model file names no subsystems; reactions are grouped by the subsystem or pathway that their identifiers have in BiGG, VMH, KEGG or MetaCyc, so a group may be only a fragment of its pathway.
The model names genes by KEGG entries, such as gvh:HMPREF9231_0090. These are probably homologs, not this organism's own genes.

1. Hydroxyethylthiazole Kinase, EC 2.7.1.50
   4-Methyl-5--2-hydroxyethyl-thiazole + ATP <-> 4-Methyl-5--2-phosphoethyl-thiazole + ADP + H+  (cytosol)
   Genes: gvh:HMPREF9231_0090 or gvg:HMPREF0421_20554

2. Thiamin Hydrolase, EC 3.5.99.2
   Toxopyrimidine + 4-Methyl-5--2-hydroxyethyl-thiazole -> H2O + Thiamin  (cytosol)
   Genes: gvh:HMPREF9231_0569

3. Thiamine Pyrophosphokinase, EC 2.7.6.2
   ATP + Thiamin <-> AMP + TPP + H+  (cytosol)
   Genes: gvg:HMPREF0421_21167

4. Thiamin Diphosphate Phosphohydrolase, EC 3.6.1.15
   TPP + H2O <-> Phosphate + H+ + Thiamine phosphate  (cytosol)
   Genes: psuu:Psuf_007680

5. Rxnqt-4191.D, EC 3.1.3.-, 3.1.3.100, 3.1.3.2
   Thiamine phosphate + H2O -> Thiamin + Phosphate + H+  (cytosol)
   Genes: psuu:Psuf_007680

6. Hydroxymethylpyrimidine Kinase (Phosphorylating), EC 2.7.1.49
   ATP + Toxopyrimidine <-> ADP + H+ + 4-Amino-5-phosphomethyl-2-methylpyrimidine  (cytosol)
   Genes: gvg:HMPREF0421_20209

7. Hydroxymethylpyrimidine Phosphokinase, EC 2.7.4.7
   4-Amino-5-phosphomethyl-2-methylpyrimidine + ATP <-> 4-Amino-2-methyl-5-diphosphomethylpyrimidine + ADP  (cytosol)
   Genes: gvg:HMPREF0421_20209

8. glycine oxidase, EC 1.4.3.19
   Glycine -> Iminoglycine + 2 H+  (cytosol)
   Genes: gvh:HMPREF9231_1298

Genes: psuu:Psuf_007680, gvh:HMPREF9231_0090, gvg:HMPREF0421_20554, gvh:HMPREF9231_0569, gvg:HMPREF0421_20209, gvg:HMPREF0421_21167, gvh:HMPREF9231_1298